Pathway: Riboflavin metabolism - Salmonella enterica subsp. enterica serovar Agona SL483
KEGG pathway sea00740
Organism: Salmonella enterica subsp. enterica serovar Agona SL483 (Prokaryotes > Bacteria > Enterobacteria > Salmonella)
Genes are placed on KEGG's reference pathway by orthology. The organism may not use every step.
Class: Metabolism > Metabolism of cofactors and vitamins

Riboflavin biosynthesis, plants and bacteria, GTP => riboflavin/FMN/FAD (module M00125, complete in this genome):
1. GTP => 2,5-Diamino-6-(5-phospho-D-ribosylamino)pyrimidin-4(3H)-one. GTP + 4 H2O <=> Formate + 2,5-Diamino-6-(5-phospho-D-ribosylamino)pyrimidin-4(3H)-one + 2 Orthophosphate (R00425, EC 3.5.4.25). Catalysed by GTP cyclohydrolase II: ribA (SeAg_B1438).
2. 2,5-Diamino-6-(5-phospho-D-ribosylamino)pyrimidin-4(3H)-one => 5-Amino-6-(5'-phosphoribosylamino)uracil. 2,5-Diamino-6-(5-phospho-D-ribosylamino)pyrimidin-4(3H)-one + H2O <=> 5-Amino-6-(5'-phosphoribosylamino)uracil + Ammonia (R03459, EC 3.5.4.26). Catalysed by diaminohydroxyphosphoribosylaminopyrimidine deaminase / 5-amino-6-(5-phosphoribosylamino)uracil reductase: ribD (SeAg_B0455).
3. 5-Amino-6-(5'-phosphoribosylamino)uracil => 5-Amino-6-(5'-phospho-D-ribitylamino)uracil. 5-Amino-6-(5'-phospho-D-ribitylamino)uracil + NADP+ <=> 5-Amino-6-(5'-phosphoribosylamino)uracil + NADPH + H+ (R03458, EC 1.1.1.193). Catalysed by diaminohydroxyphosphoribosylaminopyrimidine deaminase / 5-amino-6-(5-phosphoribosylamino)uracil reductase: ribD.
4. 5-Amino-6-(5'-phospho-D-ribitylamino)uracil => 5-Amino-6-(1-D-ribitylamino)uracil. 5-Amino-6-(5'-phospho-D-ribitylamino)uracil + H2O <=> 5-Amino-6-(1-D-ribitylamino)uracil + Orthophosphate (R07280, EC 3.1.3.104). Catalysed by FMN hydrolase / 5-amino-6-(5-phospho-D-ribitylamino)uracil phosphatase: SeAg_B0903; FMN hydrolase / 5-amino-6-(5-phospho-D-ribitylamino)uracil phosphatase: SeAg_B4178.
5. New starting compound: D-Ribulose 5-phosphate => L-3,4-Dihydroxybutan-2-one 4-phosphate. D-Ribulose 5-phosphate <=> L-3,4-Dihydroxybutan-2-one 4-phosphate + Formate (R07281, EC 4.1.99.12). Catalysed by 3,4-dihydroxy 2-butanone 4-phosphate synthase: ribB (SeAg_B3378).
6. 5-Amino-6-(1-D-ribitylamino)uracil + L-3,4-Dihydroxybutan-2-one 4-phosphate => 6,7-Dimethyl-8-(D-ribityl)lumazine. 5-Amino-6-(1-D-ribitylamino)uracil + L-3,4-Dihydroxybutan-2-one 4-phosphate <=> 6,7-Dimethyl-8-(D-ribityl)lumazine + 2 H2O + Orthophosphate (R04457, EC 2.5.1.78). Catalysed by 6,7-dimethyl-8-ribityllumazine synthase: ribH (SeAg_B0456).
7. 6,7-Dimethyl-8-(D-ribityl)lumazine => Riboflavin. 2 6,7-Dimethyl-8-(D-ribityl)lumazine <=> Riboflavin + 5-Amino-6-(1-D-ribitylamino)uracil (R00066, EC 2.5.1.9). Catalysed by riboflavin synthase: ribE (SeAg_B1748).
8. Riboflavin => FMN. ATP + Riboflavin <=> ADP + FMN (R00549, EC 2.7.1.26). Catalysed by riboflavin kinase / FMN adenylyltransferase: ribF (SeAg_B0050).
9. FMN => FAD. ATP + FMN <=> Diphosphate + FAD (R00161, EC 2.7.7.2). Catalysed by riboflavin kinase / FMN adenylyltransferase: ribF.

Further reactions:
- FMN => Riboflavin. FMN + H2O <=> Riboflavin + Orthophosphate (R00548, EC 3.1.3.102, 3.1.3.2). Catalysed by acid phosphatase (class B): aphA (SeAg_B4506); acid phosphatase (class A): SeAg_B4585; FMN hydrolase / 5-amino-6-(5-phospho-D-ribitylamino)uracil phosphatase: SeAg_B0903; FMN hydrolase / 5-amino-6-(5-phospho-D-ribitylamino)uracil phosphatase: SeAg_B4178.
- Riboflavin => Reduced riboflavin. Reduced riboflavin + NADP+ <=> Riboflavin + NADPH + H+ (R05707, EC 1.5.1.41). Catalysed by NAD(P)H-flavin reductase: SeAg_B4210.
- FMN => Reduced FMN. Reduced FMN + NAD+ <=> FMN + NADH + H+ (R05705, EC 1.5.1.36, 1.5.1.41). Catalysed by flavin reductase (NADH): hpaC (SeAg_B1057); NAD(P)H-flavin reductase: SeAg_B4210.
- Dimethylallyl phosphate + Reduced FMN => Prenylated FMNH2. Dimethylallyl phosphate + Reduced FMN <=> Prenylated FMNH2 + Orthophosphate (R11225, EC 2.5.1.129). Catalysed by flavin prenyltransferase: SeAg_B2498.
- Riboflavin => Reduced riboflavin. Reduced riboflavin + NAD+ <=> Riboflavin + NADH + H+ (R09750, EC 1.5.1.36, 1.5.1.41). Catalysed by flavin reductase (NADH): hpaC; NAD(P)H-flavin reductase: SeAg_B4210.
- FAD => FADH2. FADH2 + NAD+ <=> FAD + NADH + H+ (R09748, EC 1.5.1.36). Catalysed by flavin reductase (NADH): hpaC.
- Dimethylallyl diphosphate => Dimethylallyl phosphate. Dimethylallyl diphosphate + H2O <=> Dimethylallyl phosphate + Orthophosphate (R12896, EC 3.6.1.-). Catalysed by ADP-ribose diphosphatase: SeAg_B3366; phosphatase NudJ: SeAg_B1949.
- Prenol => Dimethylallyl phosphate. Prenol + ATP <=> Dimethylallyl phosphate + ADP (R12897, EC 2.7.1.-). Catalysed by hydroxyethylthiazole kinase: thiM (SeAg_B2290).

Other genes on the map:
- kpdB (SeAg_B3042): 4-hydroxybenzoate decarboxylase, subunit

Modules complete in this genome:
- Riboflavin biosynthesis, plants and bacteria, GTP => riboflavin/FMN/FAD (M00125)
